TRANSPORT, EXTRACELLULAR in an organism or community that the file does not name (part 1 of 6)
Subsystem of reduced_model_WT_P2_Bio143 (LewisLabUCSD/iCHO3K), a genome-scale metabolic model of an organism or community that the file does not name. It holds 926 reactions and 196 genes.

1. Transport of 11-Deoxycortisol, Extracellular
   atp c10h12n5o13p3 [cytosol] + h2o [cytosol] + 11-deoxycortisol [cytosol] => H+ [cytosol] + phosphate [cytosol] + adp c10h12n5o10p2 [cytosol] + 11-deoxycortisol [extracellular space]
   Genes: Abcb1

2. Transport of 11-Deoxycorticosterone, Extracellular
   atp c10h12n5o13p3 [cytosol] + h2o [cytosol] + 11-deoxycorticosterone [cytosol] => H+ [cytosol] + phosphate [cytosol] + adp c10h12n5o10p2 [cytosol] + 11-deoxycorticosterone [extracellular space]
   Genes: Abcb1

3. Transport of 12-Hydroperoxyeicosa-5, 8, 10, 14-Tetraenoate, by FATP
   atp c10h12n5o13p3 [cytosol] + h2o [cytosol] + 12(S)-HPETE [cytosol] => H+ [cytosol] + phosphate [cytosol] + adp c10h12n5o10p2 [cytosol] + 12(S)-HPETE [extracellular space]
   Genes: Slc27a1 or Slc27a4

4. Transport of 17Alpha-Hydroxypregnenolone, Extracellular
   atp c10h12n5o13p3 [cytosol] + h2o [cytosol] + 17alpha-hydroxypregnenolone [cytosol] => H+ [cytosol] + phosphate [cytosol] + adp c10h12n5o10p2 [cytosol] + 17alpha-hydroxypregnenolone [extracellular space]
   Genes: Abcb1

5. Transport of 17Alpha-Hydroxyprogesterone, Extracellular
   atp c10h12n5o13p3 [cytosol] + h2o [cytosol] + 17alpha-hydroxyprogesterone [cytosol] => H+ [cytosol] + phosphate [cytosol] + adp c10h12n5o10p2 [cytosol] + 17alpha-hydroxyprogesterone [extracellular space]
   Genes: Abcb1

6. Transport As Vitamin D
   1-alpha,25-dihydroxyvitamin d3 [extracellular space] => 1-alpha,25-dihydroxyvitamin d3 [cytosol]
   Genes: Scarb1 or Cd36 or Npc1l1

7. N1-Methylnicotinamide transport
   atp c10h12n5o13p3 [cytosol] + h2o [cytosol] + 1 methylnicotinamide c7h9n2o [cytosol] => H+ [cytosol] + phosphate [cytosol] + adp c10h12n5o10p2 [cytosol] + 1 methylnicotinamide c7h9n2o [extracellular space]
   Genes: Abcb1

8. 2-Hydroxyphenylacetate Proton Symport, Cytosol
   H+ [cytosol] + 2-hydroxyphenylacetate [cytosol] <=> H+ [extracellular space] + 2-hydroxyphenylacetate [extracellular space]
   Genes: Slc16a7 or Slc16a1 or Slc16a3 or Slc16a8 or Slc16a14

9. 3,4-Dihydroxyphenylethyleneglycol transport (diffusion)
   3,4-dihydroxyphenylethyleneglycol [cytosol] <=> 3,4-dihydroxyphenylethyleneglycol [extracellular space]

10. Transport of 3, 4-Dihydroxyphenylethanol via Passive Diffusion
   3,4-dihydroxyphenylethanol [extracellular space] <=> 3,4-dihydroxyphenylethanol [cytosol]

11. 3MLDA extracellular transport via diffusion
   3-methylimidazoleacetic acid [cytosol] <=> 3-methylimidazoleacetic acid [extracellular space]

12. xenobiotic transport
   4hdebrisoquine c [extracellular space] <=> 4hdebrisoquine c [cytosol]

13. exit of hydroxy-proline across the basolateral surface of enterocytes
   trans 4 hydroxy l proline c5h9no3 [cytosol] + sodium [extracellular space] <=> sodium [cytosol] + trans 4 hydroxy l proline c5h9no3 [extracellular space]
   Genes: Slc1a4

14. 4-methylpentanal transport
   4-methylpentanal [cytosol] <=> 4-methylpentanal [extracellular space]

15. xenobiotic transport
   4mtolbutamide c [extracellular space] <=> 4mtolbutamide c [cytosol]

16. Transport of 5-oxoprolinate
   2 sodium [extracellular space] + 5-oxoproline [extracellular space] <=> 5-oxoproline [cytosol] + 2 sodium [cytosol]

17. Transport of 7-Ketolithocholate, Active Transport
   atp c10h12n5o13p3 [cytosol] + h2o [cytosol] + 7-ketolithocholate [cytosol] => H+ [cytosol] + phosphate [cytosol] + adp c10h12n5o10p2 [cytosol] + 7-ketolithocholate [extracellular space]
   Genes: Abcb11 or Abcc3 or Abcc2

18. 4-aminobutyrate reversible transport in via proton symport
   H+ [extracellular space] + 4-aminobutanoate [extracellular space] <=> H+ [cytosol] + 4-aminobutanoate [cytosol]
   Genes: LOC100765800 or LOC100766093

19. acetyl-coa transport
   acetyl-coa [cytosol] <=> acetyl-coa [Golgi apparatus]
   Genes: Slc33a1

20. acetone transport via proton symport
   H+ [extracellular space] + Acetone [extracellular space] <=> H+ [cytosol] + Acetone [cytosol]
   Genes: Slc16a1 or Slc16a3 or Slc16a7

21. adenine reversible transport, cytosol
   adenine [extracellular space] <=> adenine [cytosol]
   Genes: Slc29a2 or LOC100754792

22. adenosine facilated transport in cytosol
   adenosine [extracellular space] <=> adenosine [cytosol]
   Genes: Slc29a2 or LOC100754792

23. 1-Alkyl 2-Acylglycerol 3-Phosphocholine Transport
   atp c10h12n5o13p3 [cytosol] + h2o [cytosol] + 1-alkyl 2-lysoglycerol 3-phosphocholine [cytosol] => H+ [cytosol] + phosphate [cytosol] + adp c10h12n5o10p2 [cytosol] + 1-alkyl 2-lysoglycerol 3-phosphocholine [extracellular space]
   Genes: Abcb4 or Abca1 or Atp8b1 or Atp8b2 or Atp10a

24. aldosterone transport
   aldstrn c [cytosol] <=> aldstrn c [extracellular space]
   Genes: Abcb1

25. Transport of 5Alpha-Androstane-3, 17-Dione, Extracellular
   atp c10h12n5o13p3 [cytosol] + h2o [cytosol] + 5alpha-androstane-3,17-dione [cytosol] => H+ [cytosol] + phosphate [cytosol] + adp c10h12n5o10p2 [cytosol] + 5alpha-androstane-3,17-dione [extracellular space]
   Genes: Abcb1

26. Transport of Androst-4-Ene-3, 17-Dione, Extracellular
   atp c10h12n5o13p3 [cytosol] + h2o [cytosol] + androst-4-ene-3,17-dione [cytosol] => H+ [cytosol] + phosphate [cytosol] + adp c10h12n5o10p2 [cytosol] + androst-4-ene-3,17-dione [extracellular space]
   Genes: Abcb1

27. Transport of anthranilate
   anthranilate [extracellular space] <=> anthranilate [cytosol]

28. xenobiotic transport
   antipyrene c [extracellular space] <=> antipyrene c [cytosol]

29. Aquacob(III)alamin uptake
   aquacob(iii)alamin [extracellular space] => aquacob(iii)alamin [cytosol]
   Genes: Mtrr

30. L-arabinoase extracellular transport
   l-arabinose [extracellular space] <=> l-arabinose [cytosol]
   Genes: Slc2a1

31. fatty acid transport via diffusion
   arachidic acid [extracellular space] <=> arachidic acid [cytosol]
   Genes: Slc27a1 or Slc27a4 or Cd36

32. L-ascorbate transport via proton symport (1:2 ascb/na ratio)
   l-ascorbate [extracellular space] + 2 sodium [extracellular space] <=> l-ascorbate [cytosol] + 2 sodium [cytosol]
   Genes: Slc23a1 or Slc23a2 or LOC100762656

33. B-alanine secretion via secretory vesicle (ATP driven)
   atp c10h12n5o13p3 [cytosol] + h2o [cytosol] + 3 beta-alanine [cytosol] => H+ [cytosol] + phosphate [cytosol] + adp c10h12n5o10p2 [cytosol] + 3 beta-alanine [extracellular space]
   Genes: Slc32a1

34. BiGGEx09
   hyaluronan [extracellular space] => hyaluronan [cytosol]

35. Biotin reversible transport via proton symport
   H+ [extracellular space] + biotin [extracellular space] <=> H+ [cytosol] + biotin [cytosol]
   Genes: Slc16a1

36. Biotin transport via sodium symport
   atp c10h12n5o13p3 [cytosol] + h2o [cytosol] + 2 sodium [extracellular space] + biotin [extracellular space] => H+ [cytosol] + phosphate [cytosol] + adp c10h12n5o10p2 [cytosol] + 2 sodium [cytosol] + biotin [cytosol]
   Genes: Slc5a6

37. beta-Tocopherol (Vit. E) transport
   beta-tocopherol [extracellular space] => beta-tocopherol [cytosol]
   Genes: Abca1 or Scarb1 or Ldlr

38. Transport of 5Alpha-Pregnane-3, 20-Dione, Extracellular
   atp c10h12n5o13p3 [cytosol] + h2o [cytosol] + 5alpha-pregnane-3,20-dione [cytosol] => H+ [cytosol] + phosphate [cytosol] + adp c10h12n5o10p2 [cytosol] + 5alpha-pregnane-3,20-dione [extracellular space]
   Genes: Abcb1

39. Transport of 2-Methoxyestrone, Extracellular
   atp c10h12n5o13p3 [cytosol] + h2o [cytosol] + 2-methoxyestrone [cytosol] => H+ [cytosol] + phosphate [cytosol] + adp c10h12n5o10p2 [cytosol] + 2-methoxyestrone [extracellular space]
   Genes: Abcb1

40. Transport of 2-Hydroxyestradiol-17Beta, Extracellular
   atp c10h12n5o13p3 [cytosol] + h2o [cytosol] + 2-hydroxyestradiol-17beta [cytosol] => H+ [cytosol] + phosphate [cytosol] + adp c10h12n5o10p2 [cytosol] + 2-hydroxyestradiol-17beta [extracellular space]
   Genes: Abcb1

41. Transport of 2-Methoxyestradiol-17Beta, Extracellular
   atp c10h12n5o13p3 [cytosol] + h2o [cytosol] + 2-methoxyestradiol-17beta [cytosol] => H+ [cytosol] + phosphate [cytosol] + adp c10h12n5o10p2 [cytosol] + 2-methoxyestradiol-17beta [extracellular space]
   Genes: Abcb1

42. cAMP transport (ATP-dependent)
   atp c10h12n5o13p3 [cytosol] + h2o [cytosol] + camp c10h11n5o6p [cytosol] => H+ [cytosol] + phosphate [cytosol] + adp c10h12n5o10p2 [cytosol] + camp c10h11n5o6p [extracellular space]
   Genes: Abcc4 or Abcc5

43. Transport of 17Alpha-Hydroxypregnenolone Sulfate, Extracellular
   atp c10h12n5o13p3 [cytosol] + h2o [cytosol] + 17alpha-hydroxypregnenolone sulfate [cytosol] => H+ [cytosol] + phosphate [cytosol] + adp c10h12n5o10p2 [cytosol] + 17alpha-hydroxypregnenolone sulfate [extracellular space]
   Genes: Abcb1

44. Transport (ATP-Dependent) into Extracellular Space
   atp c10h12n5o13p3 [cytosol] + h2o [cytosol] + 11-Dehydro-thromboxane B2 [cytosol] => H+ [cytosol] + phosphate [cytosol] + adp c10h12n5o10p2 [cytosol] + 11-Dehydro-thromboxane B2 [extracellular space]
   Genes: Abcc4 or Abcc1

45. Transport of 5Alpha-Androstane-3Alpha, 17Beta-Diol, Extracellular
   atp c10h12n5o13p3 [cytosol] + h2o [cytosol] + 5alpha-androstane-3alpha,17beta-diol [cytosol] => H+ [cytosol] + phosphate [cytosol] + adp c10h12n5o10p2 [cytosol] + 5alpha-androstane-3alpha,17beta-diol [extracellular space]
   Genes: Abcb1

46. Transport of Allopregnanolone, Extracellular
   atp c10h12n5o13p3 [cytosol] + h2o [cytosol] + allopregnanolone [cytosol] => H+ [cytosol] + phosphate [cytosol] + adp c10h12n5o10p2 [cytosol] + allopregnanolone [extracellular space]
   Genes: Abcb1

47. Transport of 11-Cis-Eicosenoate, Active
   atp c10h12n5o13p3 [cytosol] + h2o [cytosol] + 11-cis-eicosenoate [extracellular space] => H+ [cytosol] + phosphate [cytosol] + adp c10h12n5o10p2 [cytosol] + 11-cis-eicosenoate [cytosol]
   Genes: Slc27a1 or Slc27a2 or Slc27a3 or Slc27a4 or Slc27a5 or Slc27a6

48. HMR 0292
   11-cis-eicosenoate [extracellular space] <=> 11-cis-eicosenoate [cytosol]
   Genes: Slc27a6 or Fabp3 or Slc27a1 or Cd36 or Slc27a3 or LOC100754451 or Fabp1 or Fabp7 or Fabp5 or Slc27a4 or Fabp6 or Fabp4 or Fabp12 or Fabp9

49. Transport by Ent1/Ent2 into Extracellular Space
   7,8-dihydrobiopterin [extracellular space] <=> 7,8-dihydrobiopterin [cytosol]
   Genes: Slc29a2 or LOC100754792

50. Transport of 5-S-Glutathionyl-Dopamine
   atp c10h12n5o13p3 [cytosol] + h2o [cytosol] + 5-s-glutathionyl-dopamine [cytosol] => H+ [cytosol] + phosphate [cytosol] + adp c10h12n5o10p2 [cytosol] + 5-s-glutathionyl-dopamine [extracellular space]
   Genes: Ralbp1 or Abcc1

51. Transport of 5-S-Glutathionyl-L-Dopa
   atp c10h12n5o13p3 [cytosol] + h2o [cytosol] + 5-s-glutathionyl-l-dopa [cytosol] => H+ [cytosol] + phosphate [cytosol] + adp c10h12n5o10p2 [cytosol] + 5-s-glutathionyl-l-dopa [extracellular space]
   Genes: Ralbp1 or Abcc1

52. Transport of 21-Hydroxyallopregnanolone, Extracellular
   atp c10h12n5o13p3 [cytosol] + h2o [cytosol] + 21-hydroxyallopregnanolone [cytosol] => H+ [cytosol] + phosphate [cytosol] + adp c10h12n5o10p2 [cytosol] + 21-hydroxyallopregnanolone [extracellular space]
   Genes: Abcb1

53. Transport (ATP-Dependent) into Extracellular Space
   atp c10h12n5o13p3 [cytosol] + h2o [cytosol] + 5-hepe; 5-hydroxyeicosapentaenoate [cytosol] => H+ [cytosol] + phosphate [cytosol] + adp c10h12n5o10p2 [cytosol] + (+-)-5-hydroxy-6e,8z,11z,14z,17z-eicosapentaenoic acid [extracellular space]
   Genes: Abcc4 or Abcc1

54. Transport (ATP-Dependent) into Extracellular Space
   atp c10h12n5o13p3 [cytosol] + h2o [cytosol] + 18r-hepe [cytosol] => H+ [cytosol] + phosphate [cytosol] + adp c10h12n5o10p2 [cytosol] + 18r-hydroxy-5z,8z,11z,14z,16e-eicosapentaenoic acid [extracellular space]
   Genes: Abcc4 or Abcc1

55. Transport (ATP-Dependent) into Extracellular Space
   atp c10h12n5o13p3 [cytosol] + h2o [cytosol] + 5,15-dihete [cytosol] => H+ [cytosol] + phosphate [cytosol] + adp c10h12n5o10p2 [cytosol] + 5,15-dihete [extracellular space]
   Genes: Abcc4 or Abcc1

56. cGMP transport (ATP-dependent)
   atp c10h12n5o13p3 [cytosol] + h2o [cytosol] + 3',5'-cyclic gmp [cytosol] => H+ [cytosol] + phosphate [cytosol] + adp c10h12n5o10p2 [cytosol] + 3',5'-cyclic gmp [extracellular space]
   Genes: Abcc4 or Abcc5

57. ABC bile acid transporter
   atp c10h12n5o13p3 [cytosol] + h2o [cytosol] + cholate c [cytosol] => H+ [cytosol] + phosphate [cytosol] + adp c10h12n5o10p2 [cytosol] + cholate c [extracellular space]
   Genes: Abcc3 or Abcb11

58. hydrolysis of cholesterol ester by cholesterol esterase, EC 3.1.1.13
   h2o + cholesterol ester => H+ + chsterol c + rtotal c  (extracellular space)
   Genes: Lipa

59. Choline uniport
   H+ [cytosol] + choline c5h14no [extracellular space] <=> H+ [extracellular space] + choline c5h14no [cytosol]
   Genes: Slc22a2 or Slc44a2

60. chloride transport via oxalate countertransport (2:1)
   oxalate [cytosol] + 2 chloride [extracellular space] => 2 chloride [cytosol] + oxalate [extracellular space]
   Genes: Slc26a6

61. K+-Cl- cotransporter (NH4+)
   ammonium [extracellular space] + chloride [extracellular space] <=> ammonium [cytosol] + chloride [cytosol]
   Genes: Slc12a4 or Slc12a7 or Slc12a6 or Slc12a5

62. K+-Cl- cotransport
   potassium [extracellular space] + chloride [extracellular space] <=> potassium [cytosol] + chloride [cytosol]
   Genes: Slc12a7 or Slc12a5 or Slc12a6 or Slc12a4

63. Na+-K+-Cl- cotransport (NH4+)
   ammonium [extracellular space] + sodium [extracellular space] + 2 chloride [extracellular space] <=> ammonium [cytosol] + sodium [cytosol] + 2 chloride [cytosol]
   Genes: Slc12a1 or Slc12a2

64. Na+-K+-Cl- cotransport
   sodium [extracellular space] + potassium [extracellular space] + 2 chloride [extracellular space] <=> sodium [cytosol] + potassium [cytosol] + 2 chloride [cytosol]
   Genes: Slc12a1 or Slc12a2

65. D-aspartate transport via Na, H symport and K antiport
   H+ [extracellular space] + 3 sodium [extracellular space] + d-aspartate(1-) [extracellular space] + potassium [cytosol] => H+ [cytosol] + 3 sodium [cytosol] + d-aspartate(1-) [cytosol] + potassium [extracellular space]
   Genes: Slc1a6 or Slc1a1 or Slc1a3 or Slc1a2 or Slc1a7

66. Na+/K+ exchanging ATPase, EC 3.6.3.9
   atp c10h12n5o13p3 [cytosol] + h2o [cytosol] + 3 sodium [cytosol] + 2 potassium [extracellular space] => H+ [cytosol] + phosphate [cytosol] + adp c10h12n5o10p2 [cytosol] + 3 sodium [extracellular space] + 2 potassium [cytosol]
   Genes: (Atp1b1 and Atp1a3) or (Atp1b1 and Atp1a4) or (Atp1b1 and Atp1a2) or (Atp1b1 and Atp1a1) or (Atp1b2 and Atp1a3) or (Atp1b2 and Atp1a4) or (Atp1b2 and Atp1a2) or (Atp1b2 and Atp1a1) or (Atp1b3 and Atp1a3) or (Atp1b3 and Atp1a4) or (Atp1b3 and Atp1a2) or (Atp1b3 and Atp1a1)

67. L-aspartate transport via Na, H symport and K antiport
   H+ [extracellular space] + 3 sodium [extracellular space] + potassium [cytosol] + l-aspartate(1-) [extracellular space] => l-aspartate(1-) [cytosol] + H+ [cytosol] + 3 sodium [cytosol] + potassium [extracellular space]
   Genes: Slc1a1 or Slc1a2 or Slc1a3 or Slc1a6 or Slc1a7

68. CO2 transporter via diffusion
   co2 [extracellular space] <=> co2 [cytosol]
   Genes: Aqp1

69. Transport of q10
   ubiquinone-10 [extracellular space] <=> ubiquinone-10 [cytosol]

70. CO transporter via diffusion
   carbon monoxide [cytosol] <=> carbon monoxide [extracellular space]

71. xenobiotic transport
   coumarin; 2h-1-benzopyran-2-one [extracellular space] <=> coumarin; 2h-1-benzopyran-2-one [cytosol]
   Genes: Slco3a1

72. Creatine transport (sodium symport) (2:1)
   2 sodium [extracellular space] + creatine cytosol [extracellular space] <=> creatine cytosol [cytosol] + 2 sodium [cytosol]
   Genes: Slc6a8

73. cytosine transport via facilated diffusion
   cytosine [extracellular space] <=> cytosine [cytosol]
   Genes: Slc29a2

74. chondroitin sulfate A transport, golgi to extracellular
   chondroitin sulfate a (galnac4s-glca) proteoglycan [Golgi apparatus] => chondroitin sulfate a (galnac4s-glca) proteoglycan [extracellular space]

75. chondroitin sulfate B transport, golgi to extracellular
   chondroitin sulfate b / dermatan sulfate (idoa2s-galnac4s) proteoglycan [Golgi apparatus] => chondroitin sulfate b / dermatan sulfate (idoa2s-galnac4s) proteoglycan [extracellular space]

76. chondroitin sulfate C transport, golgi to extracellular
   chondroitin sulfate c (galnac6s-glca) proteoglycan [Golgi apparatus] => chondroitin sulfate c (galnac6s-glca) proteoglycan [extracellular space]

77. chondroitin sulfate D transport, golgi to extracellular
   chondroitin sulfate d (glcnac6s-glca2s) proteoglycan [Golgi apparatus] => chondroitin sulfate d (glcnac6s-glca2s) proteoglycan [extracellular space]

78. chondroitin sulfate E transport, golgi to extracellular
   chondroitin sulfate e (galnac4,6dis-glca) proteoglycan [Golgi apparatus] => chondroitin sulfate e (galnac4,6dis-glca) proteoglycan [extracellular space]

79. Cyanide transport via diffusion (extracellular to cytosol)
   hydrogen cyanide [extracellular space] <=> hydrogen cyanide [cytosol]

80. L-cystine/L-glutamate exchanger
   l-glutamate(1-) [cytosol] + l-cystine [extracellular space] <=> l-cystine [cytosol] + l-glutamate(1-) [extracellular space]
   Genes: Slc7a11 and Slc3a2

81. cytidine facilated transport in cytosol
   cytidine [extracellular space] <=> cytidine [cytosol]
   Genes: Slc29a2 or LOC100754792

82. deoxyadenosine transport via diffusion
   deoxyadenosine [extracellular space] <=> deoxyadenosine [cytosol]
   Genes: Slc29a2

83. deoxycytidine transport via diffusion
   deoxycytidine [extracellular space] <=> deoxycytidine [cytosol]
   Genes: Slc29a2

84. debrisoquine uniport
   debrisoquine c [extracellular space] <=> debrisoquine c [cytosol]
   Genes: Slc22a2

85. deoyguanosine transport via diffusion
   deoxyguanosine [extracellular space] <=> deoxyguanosine [cytosol]
   Genes: Slc29a2

86. dehydroascorbate transport (uniport)
   dehydroascorbate [extracellular space] <=> dehydroascorbate [cytosol]
   Genes: LOC100770570 or Slc2a1

87. Extracellular Transport of Digalactosylceramidesulfate, Active Transport
   atp c10h12n5o13p3 [cytosol] + h2o [cytosol] + digalactosylceramidesulfate [cytosol] => H+ [cytosol] + phosphate [cytosol] + adp c10h12n5o10p2 [cytosol] + digalactosylceramidesulfate [extracellular space]
   Genes: Abcb1 or Abcc1

88. deoxyinosine transport via diffusion
   deoxyinosine [extracellular space] <=> deoxyinosine [cytosol]
   Genes: Slc29a2

89. xenobiotic transport
   dmantipyrine c [extracellular space] <=> dmantipyrine c [cytosol]

90. D-lactate transport via proton symport
   H+ [extracellular space] + (r)-lactate [extracellular space] <=> H+ [cytosol] + (r)-lactate [cytosol]
   Genes: Slc16a7 or Slc16a8 or Slc16a1 or Slc16a3

91. 2,6 dimethylheptanoyl carnitine transport
   2,6 dimethylheptanoyl carnitine [cytosol] <=> 2,6 dimethylheptanoyl carnitine [extracellular space]

92. fatty acid transport via diffusion
   13z)-13-docosenoic acid [extracellular space] <=> 13z)-13-docosenoic acid [cytosol]
   Genes: Slc27a1 or Slc27a2 or Slc27a3 or Slc27a4 or Slc27a5 or Slc27a6

93. Dopamine 3-O-Glucuronide Transport
   atp c10h12n5o13p3 [cytosol] + h2o [cytosol] + dopamine-3-o-glucuronide [cytosol] => H+ [cytosol] + phosphate [cytosol] + adp c10h12n5o10p2 [cytosol] + dopamine-3-o-glucuronide [extracellular space]
   Genes: Abcc1 or Abcc10

94. Dopamine 4-O-Glucuronide Transport
   atp c10h12n5o13p3 [cytosol] + h2o [cytosol] + dopamine-4-o-glucuronide [cytosol] => H+ [cytosol] + phosphate [cytosol] + adp c10h12n5o10p2 [cytosol] + dopamine-4-o-glucuronide [extracellular space]
   Genes: Abcc1 or Abcc10

95. deoxyuridine transport via diffusion
   deoxyuridine [extracellular space] <=> deoxyuridine [cytosol]
   Genes: Slc29a2

96. Transport of 16Alpha-Hydroxydehydroepiandrosterone, Extracellular
   atp c10h12n5o13p3 [cytosol] + h2o [cytosol] + 16alpha-hydroxydehydroepiandrosterone [cytosol] => H+ [cytosol] + phosphate [cytosol] + adp c10h12n5o10p2 [cytosol] + 16alpha-hydroxydehydroepiandrosterone [extracellular space]
   Genes: Abcb1

97. xenobiotic transport
   hydroxylated ebastine [extracellular space] <=> hydroxylated ebastine [cytosol]
   Genes: Abcb1

98. xenobiotic transport
   ebastine c [extracellular space] <=> ebastine c [cytosol]
   Genes: Abcb1

99. EDRxns036
   (5z,9e,14z)-(8xi,11r,12s)-11,12-epoxy-8-hydroxyicosa-5,9,14-trienoate [cytosol] <=> (5z,9e,14z)-(8xi,11r,12s)-11,12-epoxy-8-hydroxyicosa-5,9,14-trienoate [extracellular space]
   Genes: Slc27a1

100. estrone 3-sulfate transport via bicarbonate countertransport
   bicarbonate [cytosol] + estrone 3-sulfate [extracellular space] <=> bicarbonate [extracellular space] + estrone 3-sulfate [cytosol]
   Genes: LOC100771487 or Slco1b3 or LOC100771780 or Slco4c1 or Slco2b1 or Slco1c1 or Slco3a1 or Slco4a1

101. Cholic acid 3-sulfate transport via bicarbonate countertransport
   bicarbonate [cytosol] + cholic acid 3-sulfate [extracellular space] <=> bicarbonate [extracellular space] + cholic acid 3-sulfate [cytosol]
   Genes: Slco1b3

102. Cholic acid 3-sulfate ABC bile acid transporter
   atp c10h12n5o13p3 [cytosol] + h2o [cytosol] + cholic acid 3-sulfate [cytosol] => H+ [cytosol] + phosphate [cytosol] + adp c10h12n5o10p2 [cytosol] + cholic acid 3-sulfate [extracellular space]
   Genes: Abcc3 or Abcc4 or Abcc2 or Abcg2

103. Deoxycholic acid 3-sulfate transport via bicarbonate countertransport
   bicarbonate [cytosol] + deoxycholic acid 3-sulfate [extracellular space] <=> bicarbonate [extracellular space] + deoxycholic acid 3-sulfate [cytosol]
   Genes: Slco1b3

104. Deoxycholic acid 3-sulfate ABC bile acid transporter
   atp c10h12n5o13p3 [cytosol] + h2o [cytosol] + deoxycholic acid 3-sulfate [cytosol] => H+ [cytosol] + phosphate [cytosol] + adp c10h12n5o10p2 [cytosol] + deoxycholic acid 3-sulfate [extracellular space]
   Genes: Abcc3 or Abcc4 or Abcc2 or Abcg2

105. estradiol glucuronide transport via bicarbonate countertransport
   bicarbonate [cytosol] + 17beta-estradiol 3-glucosiduronic acid [extracellular space] <=> bicarbonate [extracellular space] + 17beta-estradiol 3-glucosiduronic acid [cytosol]
   Genes: Slco1b3 or Slco4a1 or Slco1c1

106. 17-beta-D-glucuronide transport (ATP-dependent)
   atp c10h12n5o13p3 [cytosol] + h2o [cytosol] + 17beta-estradiol 3-glucosiduronic acid [cytosol] => H+ [cytosol] + phosphate [cytosol] + adp c10h12n5o10p2 [cytosol] + 17beta-estradiol 3-glucosiduronic acid [extracellular space]
   Genes: Abcc4 or Abcc1 or Abcc2 or Abcc3

107. Glycocholic acid 3-sulfate transport via bicarbonate countertransport
   bicarbonate [cytosol] + glycocholic acid 3-sulfate [extracellular space] <=> bicarbonate [extracellular space] + glycocholic acid 3-sulfate [cytosol]
   Genes: Slco1b3

108. Glycocholic acid 3-sulfate ABC bile acid transporter
   atp c10h12n5o13p3 [cytosol] + h2o [cytosol] + glycocholic acid 3-sulfate [cytosol] => H+ [cytosol] + phosphate [cytosol] + adp c10h12n5o10p2 [cytosol] + glycocholic acid 3-sulfate [extracellular space]
   Genes: Abcc3 or Abcc4 or Abcc2 or Abcg2

109. Glycochenodeoxycholic acid 3-sulfate via bicarbonate countertransport
   bicarbonate [cytosol] + glycochenodeoxycholic acid 3-sulfate [extracellular space] <=> bicarbonate [extracellular space] + glycochenodeoxycholic acid 3-sulfate [cytosol]
   Genes: Slco1b3

110. Glycochenodeoxycholic acid 3-sulfate ABC bile acid transporter
   atp c10h12n5o13p3 [cytosol] + h2o [cytosol] + glycochenodeoxycholic acid 3-sulfate [cytosol] => H+ [cytosol] + phosphate [cytosol] + adp c10h12n5o10p2 [cytosol] + glycochenodeoxycholic acid 3-sulfate [extracellular space]
   Genes: Abcc3 or Abcc4 or Abcc2 or Abcg2

111. Glycodeoxycholic acid 3-sulfate via bicarbonate countertransport
   bicarbonate [cytosol] + glycodeoxycholic acid 3-sulfate [extracellular space] <=> bicarbonate [extracellular space] + glycodeoxycholic acid 3-sulfate [cytosol]
   Genes: Slco1b3

112. Glycodeoxycholic acid 3-sulfate ABC bile acid transporter
   atp c10h12n5o13p3 [cytosol] + h2o [cytosol] + glycodeoxycholic acid 3-sulfate [cytosol] => H+ [cytosol] + phosphate [cytosol] + adp c10h12n5o10p2 [cytosol] + glycodeoxycholic acid 3-sulfate [extracellular space]
   Genes: Abcc3 or Abcc4 or Abcc2 or Abcg2

113. Glycoursodeoxycholic acid 3-sulfate via bicarbonate countertransport
   bicarbonate [cytosol] + glycoursodeoxycholic acid 3-sulfate [extracellular space] <=> bicarbonate [extracellular space] + glycoursodeoxycholic acid 3-sulfate [cytosol]
   Genes: Slco1b3

114. Glycoursodeoxycholic acid 3-sulfate ABC bile acid transporter
   atp c10h12n5o13p3 [cytosol] + h2o [cytosol] + glycoursodeoxycholic acid 3-sulfate [cytosol] => H+ [cytosol] + phosphate [cytosol] + adp c10h12n5o10p2 [cytosol] + glycoursodeoxycholic acid 3-sulfate [extracellular space]
   Genes: Abcc3 or Abcc4 or Abcc2 or Abcg2

115. Lithocholic acid 3-sulfate transport via bicarbonate countertransport
   bicarbonate [cytosol] + lithocholic acid 3-sulfate [extracellular space] <=> bicarbonate [extracellular space] + lithocholic acid 3-sulfate [cytosol]
   Genes: Slco1b3

116. prostaglandin transport via bicarbonate countertransport
   bicarbonate [cytosol] + prostaglandin e1 [extracellular space] <=> bicarbonate [extracellular space] + prostaglandin e1 [cytosol]
   Genes: Slco3a1 or Slco2a1

117. prostaglandin transport via bicarbonate countertransport
   bicarbonate [cytosol] + prostaglandin e2 [extracellular space] <=> bicarbonate [extracellular space] + prostaglandin e2 [cytosol]
   Genes: LOC100771487 or LOC100771780 or Slco1b3 or Slco4a1 or Slco2b1 or Slco3a1 or Slco2a1

118. Taurocholic acid 3-sulfate transport via bicarbonate countertransport
   bicarbonate [cytosol] + taurocholic acid 3-sulfate [extracellular space] <=> bicarbonate [extracellular space] + taurocholic acid 3-sulfate [cytosol]
   Genes: Slco1b3

119. Taurochenodeoxycholic acid 3-sulfate transport via bicarbonate countertransport
   bicarbonate [cytosol] + taurochenodeoxycholic acid 3-sulfate [extracellular space] <=> bicarbonate [extracellular space] + taurochenodeoxycholic acid 3-sulfate [cytosol]
   Genes: Slco1b3

120. taurocholate transport via bicarbonate countertransport
   bicarbonate [cytosol] + taurocholic acid c26h45no7s [extracellular space] <=> bicarbonate [extracellular space] + taurocholic acid c26h45no7s [cytosol]
   Genes: LOC100771487 or LOC100771780 or Slco1b3 or Slco2b1 or Slco4a1

121. Taurodeoxycholic acid 3-sulfate transport via bicarbonate countertransport
   bicarbonate [cytosol] + taurodeoxycholic acid 3-sulfate [extracellular space] <=> bicarbonate [extracellular space] + taurodeoxycholic acid 3-sulfate [cytosol]
   Genes: Slco1b3

122. T4 transport via bicarbonate countertransport
   bicarbonate [cytosol] + l-thyroxine [extracellular space] <=> bicarbonate [extracellular space] + l-thyroxine [cytosol]
   Genes: LOC100771487 or LOC100771780 or Slco1b3 or Slco1c1 or Slco2b1 or Slco4a1

123. T3 transport via bicarbonate countertransport
   bicarbonate [cytosol] + triiodothyronine [extracellular space] <=> bicarbonate [extracellular space] + triiodothyronine [cytosol]
   Genes: LOC100771487 or LOC100771780 or Slco1b3 or Slco4a1 or Slco4c1 or Slco1c1

124. Tauroursodeoxycholic acid 3-sulfate transport via bicarbonate countertransport
   bicarbonate [cytosol] + tauroursodeoxycholic acid 3-sulfate [extracellular space] <=> bicarbonate [extracellular space] + tauroursodeoxycholic acid 3-sulfate [cytosol]
   Genes: Slco1b3

125. Ursodeoxycholic acid 3-sulfate transport via bicarbonate countertransport
   bicarbonate [cytosol] + ursodeoxycholic acid 3-sulfate [extracellular space] <=> bicarbonate [extracellular space] + ursodeoxycholic acid 3-sulfate [cytosol]
   Genes: Slco1b3

126. Resistance-Nodulation-Cell Division (RND) TCDB:2.A.60.1.14
   bicarbonate [cytosol] + ursodeoxycholate [extracellular space] + glutathionyl-leuc4 [cytosol] <=> bicarbonate [extracellular space] + ursodeoxycholate [cytosol] + glutathionyl-leuc4 [extracellular space]
   Genes: LOC100771780

127. Transport of Bile Acid, Ursodeoxycholate, Active Transport
   atp c10h12n5o13p3 [cytosol] + h2o [cytosol] + ursodeoxycholate [cytosol] => H+ [cytosol] + phosphate [cytosol] + adp c10h12n5o10p2 [cytosol] + ursodeoxycholate [extracellular space]
   Genes: Abcc3 or Abcb11 or Abcc2 or Abcc4

128. Ursodeoxycholic acid transport via sodium cotransport
   2 sodium [extracellular space] + ursodeoxycholate [extracellular space] => 2 sodium [cytosol] + ursodeoxycholate [cytosol]
   Genes: Slc10a1 or Slc10a2

129. Resistance-Nodulation-Cell Division (RND) TCDB:2.A.60.1.14
   bicarbonate [cytosol] + ursodeoxycholate [extracellular space] + s-glutathionyl-2-4-dinitrobenzene [cytosol] <=> bicarbonate [extracellular space] + ursodeoxycholate [cytosol] + s-glutathionyl-2-4-dinitrobenzene [extracellular space]
   Genes: LOC100771780

130. Resistance-Nodulation-Cell Division (RND) TCDB:2.A.60.1.14
   bicarbonate [cytosol] + ursodeoxycholate [extracellular space] + s-glutathionyl-ethacrynic-acid [cytosol] <=> bicarbonate [extracellular space] + ursodeoxycholate [cytosol] + s-glutathionyl-ethacrynic-acid [extracellular space]
   Genes: LOC100771780

131. Ursodeoxycholic acid 3-sulfate ABC bile acid transporter
   atp c10h12n5o13p3 [cytosol] + h2o [cytosol] + ursodeoxycholic acid 3-sulfate [cytosol] => H+ [cytosol] + phosphate [cytosol] + adp c10h12n5o10p2 [cytosol] + ursodeoxycholic acid 3-sulfate [extracellular space]
   Genes: Abcc3 or Abcc4 or Abcc2 or Abcg2

132. Tauroursodeoxycholic acid 3-sulfate ABC bile acid transporter
   atp c10h12n5o13p3 [cytosol] + h2o [cytosol] + tauroursodeoxycholic acid 3-sulfate [cytosol] => H+ [cytosol] + phosphate [cytosol] + adp c10h12n5o10p2 [cytosol] + tauroursodeoxycholic acid 3-sulfate [extracellular space]
   Genes: Abcc3 or Abcc4 or Abcc2 or Abcg2

133. Taurodeoxycholic acid 3-sulfate ABC bile acid transporter
   atp c10h12n5o13p3 [cytosol] + h2o [cytosol] + taurodeoxycholic acid 3-sulfate [cytosol] => H+ [cytosol] + phosphate [cytosol] + adp c10h12n5o10p2 [cytosol] + taurodeoxycholic acid 3-sulfate [extracellular space]
   Genes: Abcc3 or Abcc4 or Abcc2 or Abcg2

134. Taurochenodeoxycholic acid 3-sulfate ABC bile acid transporter
   atp c10h12n5o13p3 [cytosol] + h2o [cytosol] + taurochenodeoxycholic acid 3-sulfate [cytosol] => H+ [cytosol] + phosphate [cytosol] + adp c10h12n5o10p2 [cytosol] + taurochenodeoxycholic acid 3-sulfate [extracellular space]
   Genes: Abcc3 or Abcc4 or Abcc2 or Abcg2

135. Taurocholic acid 3-sulfate ABC bile acid transporter
   atp c10h12n5o13p3 [cytosol] + h2o [cytosol] + taurocholic acid 3-sulfate [cytosol] => H+ [cytosol] + phosphate [cytosol] + adp c10h12n5o10p2 [cytosol] + taurocholic acid 3-sulfate [extracellular space]
   Genes: Abcc3 or Abcc4 or Abcc2 or Abcg2

136. prostaglandine E2 transport (ATP-dependent)
   atp c10h12n5o13p3 [cytosol] + h2o [cytosol] + prostaglandin e2 [cytosol] => H+ [cytosol] + phosphate [cytosol] + adp c10h12n5o10p2 [cytosol] + prostaglandin e2 [extracellular space]
   Genes: Abcc4

137. prostaglandine E1 transport (ATP-dependent)
   atp c10h12n5o13p3 [cytosol] + h2o [cytosol] + prostaglandin e1 [cytosol] => H+ [cytosol] + phosphate [cytosol] + adp c10h12n5o10p2 [cytosol] + prostaglandin e1 [extracellular space]
   Genes: Abcc4

138. Lithocholic acid 3-sulfate ABC bile acid transporter
   atp c10h12n5o13p3 [cytosol] + h2o [cytosol] + lithocholic acid 3-sulfate [cytosol] => H+ [cytosol] + phosphate [cytosol] + adp c10h12n5o10p2 [cytosol] + lithocholic acid 3-sulfate [extracellular space]
   Genes: Abcc3 or Abcc4 or Abcc2 or Abcg2

139. estrone-3-sulfate transport via sodium cotransport
   2 sodium [extracellular space] + estrone 3-sulfate [extracellular space] => 2 sodium [cytosol] + estrone 3-sulfate [cytosol]
   Genes: Slc10a1

140. ethanol reversible transport
   ethanol [extracellular space] <=> ethanol [cytosol]

141. fatty acid electroneutral transport
   sodium [cytosol] + hexadecanoate (n-c16:0) [cytosol] <=> sodium [extracellular space] + hexadecanoate (n-c16:0) [extracellular space]
   Genes: Slc27a3 or Slc27a4 or Slc27a1 or Slc27a2 or Slc27a5 or Slc27a6

142. fatty acid electroneutral transport
   sodium [cytosol] + octadecenoate (n-c18:1) [cytosol] <=> sodium [extracellular space] + octadecenoate (n-c18:1) [extracellular space]
   Genes: Slc27a3 or Slc27a4 or Slc27a1 or Slc27a2 or Slc27a5 or Slc27a6

143. fatty acid electroneutral transport
   sodium [cytosol] + octadecanoate (n-c18:0) [cytosol] <=> sodium [extracellular space] + octadecanoate (n-c18:0) [extracellular space]
   Genes: Slc27a3 or Slc27a4 or Slc27a1 or Slc27a2 or Slc27a5 or Slc27a6

144. fatty acid electroneutral transport
   sodium [cytosol] + adrenic acid [cytosol] <=> sodium [extracellular space] + adrenic acid [extracellular space]
   Genes: Slc27a3 or Slc27a4 or Slc27a1 or Slc27a2 or Slc27a5 or Slc27a6

145. fatty acid electroneutral transport
   sodium [cytosol] + cervonic acid, c22:6 n-3 [cytosol] <=> sodium [extracellular space] + cervonic acid, c22:6 n-3 [extracellular space]
   Genes: Slc27a3 or Slc27a4 or Slc27a1 or Slc27a2 or Slc27a5 or Slc27a6

146. fatty acid electroneutral transport
   sodium [cytosol] + lignoceric acid [cytosol] <=> sodium [extracellular space] + lignoceric acid [extracellular space]
   Genes: Slc27a3 or Slc27a4 or Slc27a1 or Slc27a2 or Slc27a5 or Slc27a6

147. Lignocerate Transport by FATP
   atp c10h12n5o13p3 [cytosol] + CoA [cytosol] + lignoceric acid [extracellular space] => amp c10h12n5o7p [cytosol] + diphosphate [cytosol] + Lignoceroyl coenzyme A [cytosol]
   Genes: Slc27a1 or Slc27a2

148. uptake of food iron by DMT1 transporter
   H+ [extracellular space] + iron (fe2+) [extracellular space] => H+ [cytosol] + iron (fe2+) [cytosol]
   Genes: Slc11a2

149. FMNALKPle
   h2o + fmn c17h19n4o9p => phosphate + riboflavin c17h20n4o6  (extracellular space)
   Genes: Acp1 or LOC100751774

150. blood group intracellular transport
   (gal)4 (glc)1 (glcnac)3 (lfuc)3 (cer)1 (13 - 14) [extracellular space] <=> (gal)4 (glc)1 (glcnac)3 (lfuc)3 (cer)1 (13 - 14) [cytosol]

151. galacglcgalgbside hs transport
   gal-glcnac-gal globoside [cytosol] <=> gal-glcnac-gal globoside [extracellular space]

152. blood group intracellular transport
   (gal)4 (glc)1 (glcnac)2 (lfuc)1 (cer)1 (14) [extracellular space] <=> (gal)4 (glc)1 (glcnac)2 (lfuc)1 (cer)1 (14) [cytosol]